SRR22360824_bin.10 (ParkinsonLab/Chicken_microbiome): sucrose biosynthesis III
Organism: an organism or community that the file does not name
4 reactions and 2 genes.

1. D-glucose-6-phosphate aldose-ketose-isomerase (rxn00558_c0), EC 5.3.1.9
   D-glucose-6-phosphate <=> D-fructose-6-phosphate  (cytosol)
   Genes: k141_121816_700_1851 or k141_87192_3054_4376

2. beta-D-Glucose 6-phosphate ketol-isomerase (rxn02380_c0), EC 5.3.1.9
   beta-D-Glucose 6-phosphate <=> D-fructose-6-phosphate  (cytosol)
   Genes: k141_121816_700_1851 or k141_87192_3054_4376

3. alpha-D-Glucose 6-phosphate ketol-isomerase (rxn01977_c0), EC 5.3.1.9
   D-glucose-6-phosphate <=> beta-D-Glucose 6-phosphate  (cytosol)
   Genes: k141_121816_700_1851 or k141_87192_3054_4376

4. alpha-D-Glucose 6-phosphate ketol-isomerase (rxn15364_c0), EC 5.3.1.9
   6-O-phosphonato-alpha-D-glucopyranose <=> 6-O-phosphonato-beta-D-fructofuranose  (cytosol)
   Genes: k141_121816_700_1851 or k141_87192_3054_4376

Genes: k141_121816_700_1851, k141_87192_3054_4376